Pyruvate metabolism in Barnesiella intestinihominis YIT 11860
Subsystem of AGORA2 Barnesiella intestinihominis YIT 11860, a genome-scale metabolic model of Barnesiella intestinihominis YIT 11860, version 2.01. It holds 7 reactions and 8 genes.

- Aminoacetaldehyde + H2O + NAD+ <-> Glycine + 2 H+ + NADH in the cytosol. aldehyde dehydrogenase (aminoacetaldehyde, nad[c]) (EC 1.2.1.3), encoded by g.27473.CDS.1075. MetaNetX MNXR27865.
- Acetate + ATP <-> Acetyl phosphate + ADP in the cytosol. acetate kinase (EC 2.7.2.1), encoded by g.27473.CDS.2065. MetaNetX MNXR390.
- Acetyl-CoA + phosphate <-> Acetyl phosphate + CoA in the cytosol. phosphotransacetylase (EC 2.3.1.8), encoded by g.27473.CDS.2368. MetaNetX MNXR4502.
- L-malate + NADP+ -> CO2 + NADPH + Pyruvate in the cytosol. Malic Enzyme (NADP) (EC 1.1.1.40), encoded by g.27473.CDS.1003 or g.27473.CDS.1301. Rhea 18256; KEGG R00216; MetaNetX MNXR101443.
- Acetyl-CoA + CO2 + Reduced ferredoxin <-> CoA + Oxidized ferredoxin + H+ + Pyruvate in the cytosol. Pyruvate-flavodoxin oxidoreductase (EC 1.2.7.-) (EC 1.2.7.1), encoded by g.27473.CDS.308. MetaNetX MNXR84837.
- Dihydroxyacetone phosphate -> methylglyoxal + phosphate in the cytosol. Methylglyoxal Synthase (EC 4.2.3.3), encoded by g.27473.CDS.1325. Rhea 17940; KEGG R01016; MetaNetX MNXR101551.
- Reduced glutathione + methylglyoxal -> (R)-S-lactoylglutathionate(1-) in the cytosol. Lactoylglutathione Lyase (EC 4.4.1.5), encoded by g.27473.CDS.223. Rhea 19072; KEGG R02530; MetaNetX MNXR100355.